Glyoxylate and dicarboxylate metabolism in an organism or community that the file does not name
Subsystem of SRR9275404.asm1 (Gibbons-Lab/2021_microbiome_course_data), a genome-scale metabolic model of an organism or community that the file does not name. It holds 4 reactions and 6 genes.
The model file names no subsystems; reactions are grouped by the subsystem or pathway that their identifiers have in BiGG, VMH, KEGG or MetaCyc, so a group may be only a fragment of its pathway.

1. 2-dehydro-3-deoxy-phosphogluconate aldolase, EC 4.1.3.16, 4.1.3.42
   4 Hydroxy 2 oxoglutarate ⇌ Glyoxylate + Pyruvate  (cytosol)
   Genes: k141_109_16 and k141_72_292

2. Glyoxylate oxidase
   Glyoxylate + H2O + NAD+ → 2 H+ + NADH + Oxalate  (cytosol)
   Genes: k141_121_29 or k141_72_115

3. Serine-glyoxilate aminotransferase, EC 2.6.1.45
   Glyoxylate + L-Serine ⇌ Glycine + Hydroxypyruvate  (cytosol)

4. (3R)-3-Hydroxybutanoyl-CoA hydro-lyase, EC 4.2.1.55
   (R)-3-Hydroxybutyryl-CoA ⇌ Crotonoyl-CoA + H2O  (cytosol)
   Genes: k141_38_101 or k141_73_1

Genes: k141_109_16, k141_72_292, k141_121_29, k141_72_115, k141_38_101, k141_73_1